RA1 (SystemsBioinformatics/pub-data): Fructose and mannose metabolism
Organism: Pseudomonas putida KT2440
13 reactions and 14 genes.

- D-Mannose 6-phosphate <-> D-Mannose 1-phosphate in the system. D-mannose 6-phosphate 1,6-phosphomutase (EC 5.4.2.8), encoded by PP_1777 or PP_5288.
- GTP + D-Mannose 1-phosphate <-> Diphosphate + GDP-mannose in the system. GTP:alpha-D-mannose-1-phosphate guanylyltransferase (EC 2.7.7.13), encoded by PP_1277 or PP_1776.
- H2O + 2 NAD+ + GDP-mannose -> 2 NADH + 2 H+ + GDP-D-mannuronate in the system. GDP-D-mannose:NAD+ 6-oxidoreductase (EC 1.1.1.132), encoded by PP_1288.
- GDP-mannose <-> H2O + GDP-4-dehydro-6-deoxy-D-mannose in the system. GDP-alpha-D-mannose 4,6-hydro-lyase (GDP-4-dehydro-alpha-D-rhamnose-forming); (EC 4.2.1.47), encoded by PP_1799.
- NAD+ + GDP-6-deoxy-D-mannose <-> NADH + H+ + GDP-4-dehydro-6-deoxy-D-mannose in the system. GDP-6-deoxy-D-mannose:NAD+ 4-oxidoreductase (EC 1.1.1.187, 1.1.1.281), encoded by PP_1800.
- NADP+ + GDP-6-deoxy-D-mannose <-> NADPH + H+ + GDP-4-dehydro-6-deoxy-D-mannose in the system. GDP-6-deoxy-D-mannose:NADP+ 4-oxidoreductase (EC 1.1.1.187, 1.1.1.281), encoded by PP_1800.
- D-Mannose 6-phosphate <-> beta-D-Fructose 6-phosphate in the system. D-mannose-6-phosphate aldose-ketose-isomerase (EC 5.3.1.8), encoded by PP_1277 or PP_1776.
- D-Fructose + Protein N(pi)-phospho-L-histidine <-> Protein histidine + D-Fructose 1-phosphate in the system. protein-N(pi)-phosphohistidine:D-fructose 1-phosphotransferase (EC 2.7.1.202), encoded by PP_0793 or PP_0795.
- ATP + D-Fructose 1-phosphate -> ADP + beta-D-Fructose 1,6-bisphosphate in the system. ATP:D-fructose-1-phosphate 6-phosphotransferase (EC 2.7.1.56), encoded by PP_0794.
- D-Fructose 1-phosphate <-> Glycerone phosphate + D-Glyceraldehyde in the system. D-fructose 1-phosphate D-glyceraldehyde-3-phosphate-lyase (EC 4.1.2.13), encoded by PP_4960.
- L-Fuconate <-> H2O + 2-Dehydro-3-deoxy-L-fuconate in the system. L-fuconate hydro-lyase (EC 4.2.1.68), encoded by PP_2831.
- NAD+ + 2-Dehydro-3-deoxy-L-fuconate <-> NADH + H+ + 2,4-Diketo-3-deoxy-L-fuconate in the system. R10690 (EC 1.1.1.-), encoded by PP_1953.
- (beta-D-Mannuronate)n -> (Alginate)n in the system. Poly(beta-D-mannuronate) C5-epimerase (EC 5.1.3.37), encoded by PP_1283.